pyrimidine deoxyribonucleotides de novo biosynthesis III in an organism or community that the file does not name
Subsystem of akk_GCF_018847135.1 (Zhangjyfree/fast-mic-manuscript), a genome-scale metabolic model of an organism or community that the file does not name. It holds 21 reactions and 4 genes.

1. ATP phosphohydrolase (protein-secreting), EC 7.1.2.2
   H2O + ATP -> Phosphate + H+ + ADP  (cytosol)
   Genes: NZ_CP072025_1_569

2. NAD+ phosphohydrolase, EC 3.6.1.23, 3.6.1.9
   H2O + NAD -> 2 H+ + AMP + Nicotinamide ribonucleotide  (cytosol)
   Genes: NZ_CP072025_1_647 or NZ_CP072025_1_667

3. ATP:5-hydroxymethyldeoxycytidylate phosphotransferase, EC 2.7.4.12, 2.7.4.13, 2.7.4.9
   ADP + 2'-Deoxy-5-hydroxymethylcytidine-5'-diphosphate <-> H+ + ATP + 5-Hydroxymethyldeoxycytidylate  (cytosol)
   Genes: NZ_CP072025_1_2320

4. FAD nucleotidohydrolase, EC 3.6.1.23, 3.6.1.9
   H2O + FAD -> 2 H+ + AMP + FMN  (cytosol)
   Genes: NZ_CP072025_1_647 or NZ_CP072025_1_667

5. UDP-glucose glucophosphohydrolase, EC 3.6.1.23, 3.6.1.9
   H2O + UDP-glucose -> 2 H+ + UMP + Glucose-1-phosphate  (cytosol)
   Genes: NZ_CP072025_1_647 or NZ_CP072025_1_667

6. GTP diphosphohydrolase (diphosphate-forming), EC 3.6.1.23, 3.6.1.9
   H2O + GTP -> PPi + 2 H+ + GMP  (cytosol)
   Genes: NZ_CP072025_1_647 or NZ_CP072025_1_667

7. 3'-phosphoadenylyl-sulfate sulfohydrolase, EC 3.6.1.23, 3.6.1.9
   H2O + 3-phosphoadenylylsulfate -> 2 H+ + Adenosine 3-5-bisphosphate + Sulfate  (cytosol)
   Genes: NZ_CP072025_1_647 or NZ_CP072025_1_667

8. Uridine triphosphate pyrophosphohydrolase, EC 3.6.1.23, 3.6.1.9
   H2O + UTP -> PPi + 2 H+ + UMP  (cytosol)
   Genes: NZ_CP072025_1_647 or NZ_CP072025_1_667

9. Inosine 5'-triphosphate pyrophosphohydrolase, EC 3.6.1.23, 3.6.1.9
   H2O + ITP -> PPi + 2 H+ + IMP  (cytosol)
   Genes: NZ_CP072025_1_647 or NZ_CP072025_1_667

10. 2'-Deoxyguanosine 5'-triphosphate diphosphohydrolase, EC 3.6.1.23, 3.6.1.9
   H2O + dGTP -> PPi + 2 H+ + dGMP  (cytosol)
   Genes: NZ_CP072025_1_647 or NZ_CP072025_1_667

11. ATP:(d)GMP phosphotransferase, EC 2.7.4.12, 2.7.4.13, 2.7.4.9
   H+ + ATP + dGMP <-> ADP + dGDP  (cytosol)
   Genes: NZ_CP072025_1_2320

12. ATP:dTMP phosphotransferase, EC 2.7.4.12, 2.7.4.13, 2.7.4.9
   H+ + ATP + dTMP <-> ADP + dTDP  (cytosol)
   Genes: NZ_CP072025_1_2320

13. dUTP nucleotidohydrolase, EC 3.6.1.23, 3.6.1.9
   H2O + dUTP -> PPi + 2 H+ + dUMP  (cytosol)
   Genes: NZ_CP072025_1_647 or NZ_CP072025_1_667

14. ATP:dUMP phosphotransferase, EC 2.7.4.12, 2.7.4.13, 2.7.4.9
   H+ + ATP + dUMP <-> ADP + dUDP  (cytosol)
   Genes: NZ_CP072025_1_2320

15. XTP pyrophosphohydrolase, EC 3.6.1.23, 3.6.1.9
   H2O + XTP -> PPi + 2 H+ + XMP  (cytosol)
   Genes: NZ_CP072025_1_647 or NZ_CP072025_1_667

16. Deamino-NAD+ nucleotidohydrolase, EC 3.6.1.23, 3.6.1.9
   H2O + Deamido-NAD -> 2 H+ + AMP + Nicotinate ribonucleotide  (cytosol)
   Genes: NZ_CP072025_1_647 or NZ_CP072025_1_667

17. Dephospho-CoA nucleotidohydrolase, EC 3.6.1.23, 3.6.1.9
   H2O + Dephospho-CoA -> 2 H+ + AMP + Phosphopantetheine  (cytosol)
   Genes: NZ_CP072025_1_647 or NZ_CP072025_1_667

18. 2'-Deoxyinosine-5'-triphosphate pyrophosphohydrolase, EC 3.6.1.23, 3.6.1.9
   H2O + dITP -> PPi + 2 H+ + dIMP  (cytosol)
   Genes: NZ_CP072025_1_647 or NZ_CP072025_1_667

19. Dinucleotide nucleotidohydrolase, EC 3.6.1.23, 3.6.1.9
   H2O + Dinucleotide -> 2 Mononucleotide  (cytosol)
   Genes: NZ_CP072025_1_647 or NZ_CP072025_1_667

20. ATP:deoxynucleoside-phosphate phosphotransferase, EC 2.7.4.12, 2.7.4.13, 2.7.4.9
   ATP + Deoxynucleoside phosphate <-> ADP + Deoxynucleoside diphosphate  (cytosol)
   Genes: NZ_CP072025_1_2320

21. inosine triphosphate pyrophosphatase, EC 3.6.1.23, 3.6.1.9
   H2O + 6-Thioinosine-5'-triphosphate -> PPi + H+ + 6-Thioinosine 5'-monophosphate  (cytosol)
   Genes: NZ_CP072025_1_647 or NZ_CP072025_1_667